L-aspartate degradation II in Isoalcanivorax pacificus
Subsystem of Alcanivorax-pacificus (paromita98/RECONSTRUCTION-OF-GENOME-SCALE-METABOLIC-MODEL), a genome-scale metabolic model of Isoalcanivorax pacificus. It holds 8 reactions and 5 genes.

1. (S)-malate:NAD+ oxidoreductase (rxn00248_c0), EC 1.1.1.37
   NAD + L-Malate <-> H+ + NADH + Oxaloacetate  (cytosol)
   Genes: NZ_CP004387_1_1940457_1939480
   KEGG R00342; MetaNetX MNXR101439

2. L-Aspartate:2-oxoglutarate aminotransferase (rxn00260_c0), EC 2.6.1.1
   2-Oxoglutarate + L-Aspartate <-> L-Glutamate + Oxaloacetate  (cytosol)
   Genes: NZ_CP004387_1_2312450_2313616 or NZ_CP004387_1_766804_765707
   KEGG R00355; MetaNetX MNXR96079

3. L-Phenylalanine:2-oxoglutarate aminotransferase (rxn00493_c0), EC 2.6.1.1, 2.6.1.57, 2.6.1.27
   2-Oxoglutarate + L-Phenylalanine <-> L-Glutamate + Phenylpyruvate  (cytosol)
   Genes: NZ_CP004387_1_2312459_2313628 or NZ_CP004387_1_766804_765707
   MetaNetX MNXR102631

4. L-Tyrosine:2-oxoglutarate aminotransferase (rxn00527_c0), EC 2.6.1.1
   2-Oxoglutarate + L-Tyrosine <-> L-Glutamate + p-hydroxyphenylpyruvate  (cytosol)
   Genes: NZ_CP004387_1_2312450_2313616 or NZ_CP004387_1_766804_765707 or NZ_CP004387_1_892379_893545
   KEGG R00734; MetaNetX MNXR105000

5. L-Cysteine:2-oxoglutarate aminotransferase (rxn00647_c0), EC 2.6.1.1
   2-Oxoglutarate + L-Cysteine <-> L-Glutamate + Mercaptopyruvate  (cytosol)
   Genes: NZ_CP004387_1_2312450_2313616 or NZ_CP004387_1_766804_765707
   KEGG R00895, R00896; MetaNetX MNXR96990

6. L-Cysteate:2-oxoglutarate aminotransferase (rxn01757_c0), EC 2.6.1.1
   2-Oxoglutarate + L-Cysteate <-> L-Glutamate + 3-Sulfopyruvate  (cytosol)
   Genes: NZ_CP004387_1_2312450_2313616 or NZ_CP004387_1_766804_765707
   KEGG R02433; MetaNetX MNXR95161

7. 3-Sulfino-L-alanine:2-oxoglutarate aminotransferase (rxn01906_c0), EC 2.6.1.1
   2-Oxoglutarate + 3-Sulfinoalanine <-> L-Glutamate + 3-Sulfinopyruvate  (cytosol)
   Genes: NZ_CP004387_1_2312450_2313616 or NZ_CP004387_1_766804_765707
   KEGG R02619; MetaNetX MNXR107620

8. L-erythro-4-Hydroxyglutamate:2-oxoglutarate aminotransferase (rxn15507_c0), EC 2.6.1.1
   2-Oxoglutarate + (2S,4R)-2-amino-4-hydroxypentanedioate <-> L-Glutamate + (2R)-2-hydroxy-4-oxopentanedioate  (cytosol)
   Genes: NZ_CP004387_1_2312450_2313616 or NZ_CP004387_1_766804_765707